# DNA replication - Providencia stuartii ATCC 33672
KEGG pathway psx03030
Organism: Providencia stuartii ATCC 33672 (Prokaryotes > Bacteria > Enterobacteria > Providencia)
Genes are placed on KEGG's reference pathway by orthology. The organism may not use every step.
Class: Genetic Information Processing > Replication and repair

Genes
- holE (DR96_3322): DNA polymerase III subunit theta [K02345; EC 2.7.7.7]
- DR96_1702: exonuclease family protein [K02342; EC 2.7.7.7]
- dnaQ (DR96_1922): DNA polymerase III, epsilon subunit [K02342; EC 2.7.7.7]
- DR96_9: exonuclease family protein [K02342; EC 2.7.7.7]
- dnaE (DR96_276): DNA polymerase III subunit alpha [K02337; EC 2.7.7.7]
- dnaX (DR96_105): DNA polymerase III, subunit gamma and tau [K02343; EC 2.7.7.7]
- holB (DR96_3492): DNA polymerase III, delta' subunit [K02341; EC 2.7.7.7]
- holA (DR96_2136): DNA polymerase III, delta subunit [K02340; EC 2.7.7.7]
- DR96_1684: DNA polymerase III psi subunit [K02344; EC 2.7.7.7]
- holC (DR96_681): DNA polymerase III subunit chi [K02339; EC 2.7.7.7]
- dnaN (DR96_1098): DNA polymerase III, beta subunit [K02338; EC 2.7.7.7]
- dnaB (DR96_1588): replicative DNA helicase [K02314; EC 5.6.2.3]
- dnaG (DR96_405): DNA primase [K02316; EC 2.7.7.101]
- ssb (DR96_1592): single-stranded DNA-binding protein [K03111]
- ssb (DR96_1737): single-stranded DNA-binding protein [K03111]
- DR96_1921: RNase H family protein [K03469; EC 3.1.26.4]
- rnhB (DR96_277): ribonuclease HII [K03470; EC 3.1.26.4]
- polA (DR96_1408): DNA polymerase I [K02335; EC 2.7.7.7]
- DR96_1377: NAD-dependent DNA ligase adenylation domain protein [K01972; EC 6.5.1.2]
- ligA (DR96_3737): DNA ligase, NAD-dependent [K01972; EC 6.5.1.2]
